A KEGG organism pathway
Organism: Vibrio cholerae O49 1154-74 (Prokaryotes > Bacteria > other Gammaproteobacteria > Vibrio)
Genes are placed on KEGG's reference pathway by orthology. The organism may not use every step.

[Reaction sequence 1]
Step 1: D-Erythrose 4-phosphate <=> 4-Phospho-D-erythronate. D-Erythrose 4-phosphate + NAD+ + H2O <=> 4-Phospho-D-erythronate + NADH + H+ (R01825, EC 1.2.1.72). Catalysed by D-erythrose 4-phosphate dehydrogenase: epd (VAA049_3191).
Step 2: 4-Phospho-D-erythronate <=> 2-Oxo-3-hydroxy-4-phosphobutanoate. 4-Phospho-D-erythronate + NAD+ <=> 2-Oxo-3-hydroxy-4-phosphobutanoate + NADH + H+ (R04210, EC 1.1.1.290). Catalysed by erythronate-4-phosphate dehydrogenase: VAA049_775.
Step 3: 2-Oxo-3-hydroxy-4-phosphobutanoate <=> O-Phospho-4-hydroxy-L-threonine. O-Phospho-4-hydroxy-L-threonine + 2-Oxoglutarate <=> 2-Oxo-3-hydroxy-4-phosphobutanoate + L-Glutamate (R05085, EC 2.6.1.52). Catalysed by phosphoserine aminotransferase: serC (VAA049_2581).
Step 4: O-Phospho-4-hydroxy-L-threonine => 2-Amino-3-oxo-4-phosphonooxybutyrate. O-Phospho-4-hydroxy-L-threonine + NAD+ <=> 2-Amino-3-oxo-4-phosphonooxybutyrate + NADH + H+ (R05681, EC 1.1.1.262). Catalysed by 4-hydroxythreonine-4-phosphate dehydrogenase: pdxA (VAA049_3231).
Step 5: 2-Amino-3-oxo-4-phosphonooxybutyrate => 3-Amino-2-oxopropyl phosphate. 2-Amino-3-oxo-4-phosphonooxybutyrate <=> 3-Amino-2-oxopropyl phosphate + CO2 (R07406, EC 1.1.1.262). Catalysed by 4-hydroxythreonine-4-phosphate dehydrogenase: pdxA.
Step 6: 3-Amino-2-oxopropyl phosphate => Pyridoxine phosphate. 3-Amino-2-oxopropyl phosphate + 1-Deoxy-D-xylulose 5-phosphate <=> Pyridoxine phosphate + Orthophosphate + 2 H2O (R05838, EC 2.6.99.2). Catalysed by pyridoxine 5-phosphate synthase: pdxJ (VAA049_437).
Step 7: Pyridoxine phosphate => Pyridoxal phosphate. Pyridoxine phosphate + Oxygen <=> Hydrogen peroxide + Pyridoxal phosphate (R00278, EC 1.4.3.5). Catalysed by pyridoxamine 5'-phosphate oxidase: pdxH (VAA049_1927).

[Further reactions]
- O-Phospho-4-hydroxy-L-threonine => 4-Hydroxy-L-threonine. O-Phospho-4-hydroxy-L-threonine + H2O <=> 4-Hydroxy-L-threonine + Orthophosphate (R05086, EC 4.2.3.1). Catalysed by threonine synthase: thrC (VAA049_527).
- Pyridoxal phosphate => Pyridoxal. Pyridoxal phosphate + H2O <=> Pyridoxal + Orthophosphate (R00173, EC 3.1.3.74). Catalysed by pyridoxal phosphatase: VAA049_1678; sugar-phosphatase / pyridoxal phosphatase: VAA049_115.
- Pyridoxine <=> Pyridoxal. Pyridoxine + Oxygen <=> Pyridoxal + Hydrogen peroxide (R01711, EC 1.4.3.5). Catalysed by pyridoxamine 5'-phosphate oxidase: pdxH.
- Pyridoxine phosphate => Pyridoxine. Pyridoxine + Orthophosphate <=> Pyridoxine phosphate + H2O (R01911, EC 3.1.3.74). Catalysed by sugar-phosphatase / pyridoxal phosphatase: VAA049_115.
- Pyridoxamine phosphate => Pyridoxal phosphate. Pyridoxamine phosphate + H2O + Oxygen <=> Pyridoxal phosphate + Ammonia + Hydrogen peroxide (R00277, EC 1.4.3.5). Catalysed by pyridoxamine 5'-phosphate oxidase: pdxH.
- Pyridoxamine <=> Pyridoxal. Pyridoxamine + H2O + Oxygen <=> Pyridoxal + Ammonia + Hydrogen peroxide (R01710, EC 1.4.3.5). Catalysed by pyridoxamine 5'-phosphate oxidase: pdxH.

Name of this pathway: Vitamin B6 metabolism - Vibrio cholerae O49 1154-74
KEGG pathway vcx00750
Class: Metabolism > Metabolism of cofactors and vitamins

[Modules complete in this genome]
- Pyridoxal phosphate biosynthesis, erythrose-4P => pyridoxal-P (M00124)
